Fructose and mannose metabolism in Aspergillus fumigatus
Subsystem of Aspergillus_fumigatus_gca_002234985.ASM223498v1-M--57.33766600515279 (zoey-rw/soil_microbe_GEMs), a genome-scale metabolic model of Aspergillus fumigatus. It holds 3 reactions and 3 genes.
The model file names no subsystems; reactions are grouped by the subsystem or pathway that their identifiers have in BiGG, VMH, KEGG or MetaCyc, so a group may be only a fragment of its pathway.

1. D-mannose-6-phosphate aldose-ketose-isomerase (5.3.1.8)
   beta-D-fructofuranose 6-phosphate(2-) <-> alpha-D-mannose 6-phosphate(2-)  (cytosol)
   Genes: OXN05737

2. D-mannose 6-phosphate 1.6-phosphomutase (5.4.2.8)
   alpha-D-mannose 6-phosphate(2-) <-> alpha-D-mannose 1-phosphate(2-)  (cytosol)
   Genes: OXN11273

3. GTP:D-mannose-1-phosphate guanylyltransferase (2.7.7.13)
   GTP(4-) + H+ + alpha-D-mannose 1-phosphate(2-) -> GDP-alpha-D-mannose(2-) + diphosphate(3-)  (cytosol)
   Genes: OXN03130